Valine, leucine and isoleucine biosynthesis - Aggregatibacter actinomycetemcomitans 624
KEGG pathway aact00290
Organism: Aggregatibacter actinomycetemcomitans 624 (Prokaryotes > Bacteria > other Gammaproteobacteria > Aggregatibacter)
Projected from a reference pathway through KEGG orthologs, so not all of it need apply to this organism.
Class: Metabolism > Amino acid metabolism

Reactions:
Pyruvate => (S)-2-Acetolactate. (S)-2-Acetolactate + CO2 <=> 2 Pyruvate (R00226, EC 2.2.1.6). Catalysed by acetolactate synthase I/II/III large subunit: ACT75_04430.
3-Methyl-2-oxobutanoic acid => L-Valine. L-Valine + 2-Oxoglutarate <=> 3-Methyl-2-oxobutanoic acid + L-Glutamate (R01214, EC 2.6.1.42). Catalysed by branched-chain amino acid aminotransferase: ACT75_00925.
2-Oxobutanoate => (S)-2-Aceto-2-hydroxybutanoate. Pyruvate + 2-Oxobutanoate <=> (S)-2-Aceto-2-hydroxybutanoate + CO2 (R08648, EC 2.2.1.6). Catalysed by acetolactate synthase I/II/III large subunit: ACT75_04430.
(S)-3-Methyl-2-oxopentanoic acid => L-Isoleucine. L-Isoleucine + 2-Oxoglutarate <=> (S)-3-Methyl-2-oxopentanoic acid + L-Glutamate (R02199, EC 2.6.1.42). Catalysed by branched-chain amino acid aminotransferase: ACT75_00925.
3-Methyl-2-oxobutanoic acid <=> L-Valine. L-Valine + Pyruvate <=> 3-Methyl-2-oxobutanoic acid + L-Alanine (R01215, EC 2.6.1.66). Catalysed by alanine-synthesizing transaminase: ACT75_03290.
L-Leucine <=> 4-Methyl-2-oxopentanoate. L-Leucine + 2-Oxoglutarate <=> 4-Methyl-2-oxopentanoate + L-Glutamate (R01090, EC 2.6.1.42). Catalysed by branched-chain amino acid aminotransferase: ACT75_00925.
